One subsystem of AGORA2 Streptococcus pneumoniae 2009, a genome-scale metabolic model of Streptococcus pneumoniae 2009, version 2.01: 8 reactions and 12 genes.

- chorismate + L-glutamine -> anthranilate + L-glutamate + proton + Pyruvate in the cytosol. anthranilate synthase (EC 4.1.3.27), encoded by 1239791.3.1390_2.peg or 1239791.3.1391_1.peg.
- anthranilate + 5-Phospho-alpha-D-ribose 1-diphosphate -> Diphosphate + N-(5-Phospho-D-ribosyl)anthranilate in the cytosol. anthranilate phosphoribosyltransferase (EC 2.4.2.18), encoded by 1239791.3.1388_5.peg or 1239791.3.1389_5.peg.
- N-(5-Phospho-D-ribosyl)anthranilate <-> 1-(2-Carboxyphenylamino)-1-deoxy-D-ribulose 5-phosphate in the cytosol. phosphoribosylanthranilate isomerase (EC 5.3.1.24), encoded by 1239791.3.1386_6.peg.
- 1-(2-Carboxyphenylamino)-1-deoxy-D-ribulose 5-phosphate + proton -> C-(3-Indolyl)-glycerol 3-phosphate + Carbon dioxide + Water in the cytosol. indole-3-glycerol-phosphate synthase (EC 4.1.1.48), encoded by 1239791.3.1387_9.peg.
- C-(3-Indolyl)-glycerol 3-phosphate + L-serine -> Glyceraldehyde 3-phosphate + Water + L-tryptophan in the cytosol. tryptophan synthase (indoleglycerol phosphate) (EC 4.2.1.20), encoded by 1239791.3.1384_10.peg or 1239791.3.1385_11.peg.
- C-(3-Indolyl)-glycerol 3-phosphate <-> Glyceraldehyde 3-phosphate + Indole in the cytosol. (1S,2R)-1-C-(indol-3-yl)glycerol 3-phosphate (EC 4.2.1.20), encoded by D058_RS19510 and D058_RS19505.
- Indole + L-serine -> Water + L-tryptophan in the cytosol. tryptophan synthase (indole) (EC 4.2.1.122, 4.2.1.20), encoded by D058_RS19505 and D058_RS19510.
- chorismate + Ammonium -> anthranilate + Water + proton + Pyruvate in the cytosol. anthranilate synthase 2 (EC 4.1.3.27), encoded by D058_RS19535 and D058_RS19530.

Genes: 1239791.3.1388_5.peg, 1239791.3.1389_5.peg, 1239791.3.1390_2.peg, 1239791.3.1391_1.peg, D058_RS19535, D058_RS19530, 1239791.3.1387_9.peg, 1239791.3.1386_6.peg, 1239791.3.1384_10.peg, 1239791.3.1385_11.peg, D058_RS19505, D058_RS19510

Subsystem: Tryptophan metabolism